749219.3 (emmamglass/Bacterial_Pathogens_GENRE_Database), a genome-scale metabolic model of Moraxella catarrhalis RH4: subsystems with one or two reactions
The model file names no subsystems; reactions are grouped by the subsystem or pathway that their identifiers have in BiGG, VMH, KEGG or MetaCyc, so a group may be only a fragment of its pathway.
The model names genes by KEGG entries, such as lje:BUE77_07800. These are probably homologs, not this organism's own genes.

Butirosin and neomycin biosynthesis
- FMNH2 + NAD <=> FMN + NADH + H+ in the cytosol. FMNH2:NAD+ oxidoreductase (EC 1.5.1.-, 1.5.1.29, 1.5.1.39), encoded by lje:BUE77_07800.

molybdenum cofactor biosynthesis
- Molybdopterin + ATP <=> 5'-O-{[({[(5aR,8R,9aR)-2-amino-4-oxo-6-sulfanyl-7-sulfido-3,5,5a,8,9a,10-hexahydro-4H-pyrano[3,2-g]pteridin-8-yl]methoxy}phosphinato)oxy]phosphinato}adenosine + PPi in the cytosol. ATP:molybdopterin adenylyltransferase (EC 2.7.7.75), encoded by bbay:A4V04_07180 or rpne:NCTC8284_03738 or mct:MCR_0760.
- Molybdate + H+ + 5'-O-{[({[(5aR,8R,9aR)-2-amino-4-oxo-6-sulfanyl-7-sulfido-3,5,5a,8,9a,10-hexahydro-4H-pyrano[3,2-g]pteridin-8-yl]methoxy}phosphinato)oxy]phosphinato}adenosine <=> Mo-molybdopterin + H2O + AMP in the cytosol. Adenylyl-Molybdopterin:Molybdate Molybdate Transferase (Amp-Forming) (EC 2.10.1.1), encoded by aai:AARI_04680 or iva:Isova_2221 or mct:MCR_0751.

pyruvate fermentation to acetate and lactate I
- NAD + CoA + Pyruvate <=> NADH + CO2 + Acetyl-CoA in the cytosol. Pyruvate Dehydrogenase (EC 1.2.1.-, 1.2.1.M10, 1.2.4.1), encoded by lte:JMUB4039_0651 or mct:MCR_0073 or mct:MCR_0893 or mct:MCR_0892.

superpathway of cytosolic glycolysis (plants), pyruvate dehydrogenase and TCA cycle
- NAD + CoA + 2-Oxoglutarate <=> NADH + CO2 + Succinyl-CoA in the cytosol. 2-Oxoglutarate dehydrogenase complex (EC 1.2.1.M9, 1.2.4.2, 1.8.1.4), encoded by lte:JMUB4039_0651 or mct:MCR_0073 or mct:MCR_0072 or mct:MCR_0071.

Zeatin biosynthesis
- DMAPP + tRNA <=> tRNA containing 6-isopentenyladenosine + PPi in the cytosol. delta2-isopentenyl-diphosphate:tRNA isopentenyltransferase (EC 2.5.1.75), encoded by mct:MCR_0907.

Galactose metabolism
- UDP-glucose <=> UDP-galactose in the cytosol. 4-epimerase (EC 5.1.3.2), encoded by mct:MCR_1799.
- H2O => beta D-Galactose in the cytosol. Galactan Galactohydrolase (EC 3.2.1.145, 3.2.1.23), encoded by bsca:BBSC_0689 or pdi:BDI_1518.

Naphthalene degradation
- (2-Naphthyl)methanol + NAD <=> 2-Naphthaldehyde + NADH + H+ in the cytosol. Alcohol:Nad+ Oxidoreductase (EC 1.1.1.1), encoded by bmu:Bmul_5179 or ptb:DER53_04130 or mct:MCR_0444.
- 1-Naphthalenemethanol + NAD <=> 1-Naphthaldehyde + NADH + H+ in the cytosol. 1-Hydroxymethylnaphthalene:Nad+ Oxidoreductase (EC 1.1.1.1), encoded by bmu:Bmul_5179 or ptb:DER53_04130 or mct:MCR_0444.

Retinol metabolism
- Retinol + NAD <=> Retinal + NADH + H+ in the cytosol. Retinol Dehydrogenase (EC 1.1.1.1, 1.1.1.105), encoded by bmu:Bmul_5179 or ptb:DER53_04130 or mct:MCR_0444.

Xylene degradation
- 4-Methylcatechol + O2 => 2-Hydroxy-5-methyl-cis,cis-muconic semialdehyde + H+ in the cytosol. 4-Methylcatechol:oxygen 2,3-oxidoreductase(decyclizing) (EC 1.13.11.2), encoded by mmai:sS8_2508.
- O2 + 3-Methylcatechol => 2-Hydroxy-6-oxo-hept-2,4-dienoate + H+ in the cytosol. 3-Methylcatechol:oxygen 2,3-oxidoreductase(decyclizing) (EC 1.13.11.2), encoded by mmai:sS8_2508.

Fluorobenzoate degradation
- 5-Fluoromuconolactone + H2O <=> F- + 2 H+ + Maleylacetate in the cytosol. 5-fluoromuconolactone lactonohydrolase (EC 3.1.1.45), encoded by nmv:NITMOv2_1414 or xba:C7S18_18470.
- 4-Fluoromuconolactone + H2O <=> 2 H+ + F- + Maleylacetate in the cytosol. 4-fluoromuconolactone lactonohydrolase (EC 3.1.1.45), encoded by nmv:NITMOv2_1414 or xba:C7S18_18470.

trehalose degradation I (low osmolarity)
- H2O + Trehalose 6-phosphate <=> beta-D-Glucose + beta-D-Glucose 6-phosphate in the cytosol. R06113 (EC 3.2.1.122, 3.2.1.93), encoded by elp:P12B_c3817.

unsaturated, even numbered fatty acid beta-oxidation
- 3-Hydroxybutanoyl-CoA <=> H2O + Crotonyl-CoA in the cytosol. Atech2 (EC 4.2.1.119, 4.2.1.17, 4.2.1.55), encoded by dex:HWD60_13890 or anx:ACH33_09500.

enterobacterial common antigen biosynthesis
- UDP-N-acetylglucosamine + Undecaprenylphosphate <=> Undecaprenyl diphospho N-acetyl-glucosamine + UMP in the cytosol. Udp-N-Acetyl-D-Glucosamine:Undecaprenyl-Phosphate N-Acetyl-D-Glucosamine Phosphotransferase (EC 2.7.8.33), encoded by gur:Gura_3046.

Tetracycline biosynthesis
- Malonamoyl-CoA + 8 Malonyl-CoA <=> 18-Carbamoyl-3,5,7,9,11,13,15,17-octaoxo-octadecanoyl-[acp] + 8 CoA + 8 CO2 in the cytosol. rxn07131 (EC 2.3.1.-), encoded by mau:Micau_4017.

superpathway of (Kdo)2-lipid A biosynthesis
- D-Ribulose5-phosphate <=> D-Arabinose5-phosphate in the cytosol. D-Arabinose-5-Phosphate Aldose-Ketose-Isomerase (EC 5.3.1.13), encoded by mct:MCR_0909.

Synthesis and degradation of ketone bodies
- Acetoacetate + Succinyl-CoA <=> Acetoacetyl-CoA + Succinate in the cytosol. Succinyl-Coa:Acetoacetate Coa-Transferase (EC 2.8.3.5), encoded by mct:MCR_0737 or mct:MCR_0738.

Kdo transfer to lipid IVA III (Chlamydia)
- CMP-KDO + kdo2-lipid iva <=> Kdo3-lipid IVA + CMP + H+ in the cytosol. Cmp-3-Deoxy-D-Manno-Oct-2-Ulosonate:(Kdo)2-Lipid Iva 3-Deoxy-D-Manno-Oct-2-Ulosonate Transferase [(2->8) Glycosidic Bond-Forming] (EC 2.4.99.14), encoded by mct:MCR_1375.

cyanate degradation
- H+ + H2CO3 <=> H2O + CO2 in the cytosol. Carbonic acid hydro-lyase (EC 4.2.1.1), encoded by mct:MCR_1435 or mct:MCR_0745 or alg:AQULUS_11450.

Lipoic acid metabolism
- Lipoyl-ACP + Apoprotein <=> Protein N6-(lipoyl)lysine + H+ + ACP in the cytosol. lipoyl-[acp]:protein N6-lipoyltransferase (EC 2.3.1.181), encoded by mct:MCR_1153.
- Apoprotein + Octanoyl-ACP <=> Protein N6-(octanoyl)lysine + H+ + ACP in the cytosol. octanoyl-[acp]:protein N6-octanoyltransferase (EC 2.3.1.181), encoded by mct:MCR_1153.

Cutin, suberine and wax biosynthesis
- Long-chain acyl-CoA + 2 NADPH + 2 H+ <=> 2 NADP + CoA + 1-Alcohol in the cytosol. long-chain-primary-alcohol:NADP+ oxidoreductase (CoA-acylating) (EC 1.2.1.-), encoded by rub:GBA63_13880 or rxy:Rxyl_2112.

Sphingolipid metabolism
- Sulfatide + H2O <=> Cerebroside + Sulfate + H+ in the cytosol. Sulfatide sulfohydrolase (EC 3.1.6.1, 3.1.6.8), encoded by vir:X953_15095.

Steroid hormone biosynthesis
- Estrone 3-sulfate + H2O => Estrone + Sulfate + H+ in the cytosol. Estrone 3-sulfate sulfohydrolase (EC 3.1.6.1, 3.1.6.2), encoded by vir:X953_15095.

Ethylbenzene degradation
- Benzoyl acetyl-CoA + CoA <=> Benzoyl-CoA + Acetyl-CoA in the cytosol. R05506 (EC 2.3.1.-, 2.3.1.16), encoded by mct:MCR_0092.

Biosynthesis of ansamycins
- Aminofructose 6-phosphate + ribose-5-phosphate <=> Iminoerythrose 4-phosphate + Sedoheptulose7-phosphate in the cytosol. 1-deoxy-1-imino-D-erythrose 4-phosphate synthase (EC 2.2.1.1), encoded by mct:MCR_0537.

Carbon fixation in photosynthetic organisms
- D-fructose-6-phosphate + Glyceraldehyde3-phosphate <=> D-Xylulose5-phosphate + D-Erythrose4-phosphate in the cytosol. Transketolase, Putative (EC 2.2.1.1), encoded by mct:MCR_0537.
- Glycerone-phosphate + D-Erythrose4-phosphate <=> Sedoheptulose 1,7-bisphosphate in the cytosol. Sedoheptulose 1,7-Bisphosphate D-Glyceraldehyde-3-Phosphate-Lyase (EC 4.1.2.-, 4.1.2.13), encoded by mct:MCR_1028.

Penicillin and cephalosporin biosynthesis
- Penam + H2O <=> Penicilloic acid + H+ in the cytosol. Penicillin hydrolase (EC 3.5.2.6), encoded by mct:MCR_1591 or ada:A5CPEGH6_06590.

superpathway of seleno-compound metabolism
- O-Acetyl-L-serine + Selenide <=> Selenocysteine + Acetate in the cytosol. O3-Acetyl-L-serine acetate-lyase (adding hydrogen sulfide) (EC 2.5.1.47), encoded by mct:MCR_1839 or pfla:Pflav_073950.
- O-Phospho-L-homoserine + Selenocysteine <=> Phosphate + Selenocystathionine in the cytosol. O-phosphorylhomoserine phosphate-lyase (adding selenocysteine) (EC 2.5.1.-, 2.5.1.48), no gene assigned.

Streptomycin biosynthesis
- Inositol 3-phosphate + H2O => Phosphate + L-Inositol in the cytosol. Myo-Inositol-1(Or 4)-Monophosphatase (EC 3.1.3.25), encoded by mct:MCR_1409.

Caprolactam degradation
- 2-Oxepanone + H2O => 6-Hydroxyhexanoate + H+ in the cytosol. epsilon-Caprolactone lactonohydrolase (EC 3.1.1.-, 3.1.1.17), encoded by lmoi:VV02_16325.

Carotenoid biosynthesis
- 4,4'-Diaponeurosporenic acid => Glycosyl-4,4'-diaponeurosporenoate in the cytosol. 4,4'-diaponeurosporenoate glucosyltransferase (EC 2.4.1.-), encoded by bko:CKF48_16140.

Insect hormone biosynthesis
- Farnesal <=> Farnesoic acid in the cytosol. rxn11532, encoded by sld:T261_0279.

Ascorbate and aldarate metabolism
- Glucurone + 2 H2O + NAD <=> D-Glucarate + NADH + 3 H+ in the cytosol. D-Glucuronolactone:NAD+ oxidoreductase (EC 1.2.1.3), encoded by sld:T261_0279.

Arachidonic acid metabolism
- Lecithin + H2O <=> Arachidonate + 2-Lysolecithin in the cytosol. Phosphatidylcholine 2-acylhydrolase (EC 3.1.1.4), encoded by mct:MCR_1385.

Linoleic acid metabolism
- H2O + Lecithin <=> Linoleate + 2-Lysolecithin in the cytosol. Phosphatidylcholine 2-acylhydrolase (EC 3.1.1.4), encoded by mct:MCR_1385.

D-Alanine metabolism
- L-Alanine <=> D-Alanine in the cytosol. ALAR (EC 5.1.1.1), encoded by mct:MCR_1036.
- ATP + 2 D-Alanine => ADP + Phosphate + H+ + Ala-Ala in the cytosol. ALAALAr (EC 6.3.2.4), encoded by mct:MCR_0284.

cyanophycin metabolism
- Cyanophycin-aspartate + ATP + L-Arginine <=> [L-4-(L-arginin-2-N-yl)aspartic acid]n + ADP + Phosphate in the cytosol. Cyanophycin Synthase (L-Arginine-Adding) (EC 6.3.2.30), no gene assigned.
- [L-4-(L-arginin-2-N-yl)aspartic acid]n + ATP + L-Aspartate <=> Cyanophycin-aspartate + ADP + Phosphate in the cytosol. CphA (ambiguous) (EC 6.3.2.29), no gene assigned.

2-oxobutanoate degradation II
- 2 Oxidized-ferredoxins + CoA + 2-Oxobutyrate <=> 2 Reduced-ferredoxins + CO2 + H+ + Propionyl-CoA in the cytosol. rxn46173_c, no gene assigned.

hydrogen sulfide biosynthesis II (mammalian)
- L-Cysteine <=> H2S + (2R)-2-azaniumyl-4-{[(2R)-2-azaniumyl-2-carboxylatoethyl]sulfanyl}butanoate in the cytosol. rxn45238_c, no gene assigned.

L-leucine degradation V (oxidative Stickland reaction)
- CoA + 4MOP + 2 Oxidized-ferredoxins <=> CO2 + H+ + Isovaleryl-CoA + 2 Reduced-ferredoxins in the cytosol. rxn41888_c (EC 1.2.7.7), no gene assigned.

L-tyrosine degradation III
- L-Alanine => Pyruvate + L-Tyrosine in the cytosol. rxn45449_c, no gene assigned.

oleate biosynthesis III (cyanobacteria)
- Glycerol-3-phosphate + Stearoyl-[acyl-carrier protein] <=> 1-octadecanoyl-sn-glycerol 3-phosphate + ACP in the cytosol. glycerol-3-phosphate acyltransferase (C18:0), no gene assigned.

superpathway of coenzyme A biosynthesis III (mammals)
- ADP + H+ => ATP + PAN in the cytosol. type III pantothenate kinase (EC 2.7.1.33), no gene assigned.

lovastatin biosynthesis
- 11 NADPH + S-Adenosyl-L-methionine + Acetyl-CoA + 18 H+ + 8 Malonyl-CoA => 6 H2O + 11 NADP + 9 CoA + 8 CO2 + S-Adenosyl-homocysteine + Dihydromonacolin L in the cytosol. Acyl-Coa:Malonyl-Coa C-Acyltransferase (Decarboxylating, Oxoacyl- And Enoyl-Reducing, Thioester-Hydrolysing) (EC 2.3.1.161), no gene assigned.

superpathway of phospholipid biosynthesis I (bacteria)
- CTP + (2R)-2,3-bis(octadecanoyloxy)propyl phosphate <=> PPi + CDP-1,2-dioctadecanoylglycerol in the cytosol. Cytidine Diphosphoglyceride Pyrophosphorylase (EC 2.7.7.41), no gene assigned.

archaetidylserine and archaetidylethanolamine biosynthesis
- 16 Oxidized-ferredoxins + (2S)-2,3-bis{[(3R,7R,11R)-3,7,11,15-tetramethylhexadecyl]oxy}propyl phosphate <=> 16 H+ + 2,3-Bis-O-(geranylgeranyl)glycerol 1-phosphate + 16 Reduced-ferredoxins in the cytosol. rxn45744_c, no gene assigned.